One subsystem of AGORA2 Escherichia coli EC4448, a genome-scale metabolic model of Escherichia coli EC4448, version 2.01: 8 reactions and 9 genes.

- CMP-N-acetyl-beta-neuraminate(2-) + alpha-N-acetylneuraminosyl-(2->3)-beta-D-galactosyl-(1->4)-beta-D-glucosylceramide(1-) ⇌ CMP + GD3 + H+ in the cytosol. CMP-N-acetylneuraminate:alpha-N-acetylneuraminyl-2,3-beta-D-galactoside alpha-2,8-N-acetylneuraminyltransferase, encoded by WP_000347215.1 or ECEC4448_RS03260.
- alpha-N-Acetylneuraminyl-2,3-beta-D-galactosyl-R + CMP-N-acetyl-beta-neuraminate(2-) ⇌ alpha-N-Acetylneuraminyl-2,8-alpha-N-acetylneuraminyl-2,3-beta-D- galactosyl-R + CMP + H+ in the cytosol. CMP-N-acetylneuraminate:alpha-N-acetylneuraminyl-2,3-beta-D-galactoside alpha-2,8-N-acetylneuraminyltransferase, encoded by ECEC4448_RS03260 or WP_000347215.1.
- N-acetylneuraminate + GT1b ⇌ GQ1 + H2O in the cytosol. Acylneuraminyl hydrolase, encoded by WP_000871478.1.
- N-acetylneuraminate + D-galactosyl-N-acylsphingosine + H+ ⇌ N-Acetylneuraminyl-Galactosylceramide + H2O in the cytosol. Acylneuraminyl hydrolase, encoded by WP_000871478.1.
- D-galactopyranose 1-phosphate + H2O ⇌ L-Galactose + phosphate in the cytosol. beta-L-galactose-1-phosphate phosphohydrolase, encoded by WP_001302045.1.
- Dolichyl phosphate D-mannose, human liver homolog + 10 H2O ⇌ dolichyl phosphate(2-) + 10 H+ + 10 D-Mannose in the cytosol. Dolichyl-beta-D-mannosyl-phosphate dolichylphosphohydrolase, encoded by WP_001302384.1.
- ganglioside GM1 + H2O ⇌ N-Acetyl-D-galactosaminyl-1,4-beta-N-acetylneuraminyl-2,3-alpha-D- galactosyl-1,4-beta-D-glucosylceramide + D-Galactose in the cytosol. D-Galactosyl-N-acetyl-D-galactosaminyl-(N-acetylneuraminyl)-D- galactosyl-D-glucosylceramide galactohydrolase, encoded by WP_000177947.1 or ECEC4448_RS02840.
- D-Galactosyl-1,4-beta-D-glucosyl-R + UDP-D-galactose(2-) ⇌ D-Galactosyl-1,3-beta-D-galactosyl-1,4-beta-D-glucosyl-R + H+ + UDP in the cytosol. UDP-alpha-D-galactose:D-galactosyl-(1->4)-beta-D-glucosyl-R 3-beta-galactosyltransferase, encoded by ECEC4448_RS01660 or WP_000139661.1.

Subsystem: N-glycan degradation